EMBL GEMs Actinomyces israelii DSM 43320: Alternate Carbon Metabolism
Organism: Actinomyces israelii DSM 43320
99 reactions and 90 genes.
The model file names no subsystems; reactions are grouped by the subsystem or pathway that their identifiers have in BiGG, VMH, KEGG or MetaCyc, so a group may be only a fragment of its pathway.

- H2O + 2-Hydroxyhepta-2-4-dienedioate -> 2,4-Dihydroxyhept-2-enedioate in the cytosol. 2hh24dd hydratase, encoded by WP_043563085.1.
- 2,4-Dihydroxyhept-2-enedioate -> Pyruvate + Succinic semialdehyde in the cytosol. 2,4-dihydroxyhept-2-ene-1,7-dioic acid aldolase (EC 4.1.2.52), no gene assigned.
- 5-Dehydro-D-gluconate + H+ + NADPH <-> D-Gluconate + NADP+ in the cytosol. 5-dehydro-D-gluconate reductase (EC 1.1.1.69), encoded by WP_043560423.1.
- ATP + D-Gluconate -> 6-Phospho-D-gluconate + ADP + H+ in the cytosol. Gluconokinase (EC 2.7.1.12), encoded by WP_043559832.1.
- 1,4-alpha-D-glucan -> Maltohexaose in the cytosol. Alpha-amylase, encoded by WP_043560412.1.
- Maltose + Maltohexaose -> D-Glucose + Maltoheptaose in the cytosol. Amylomaltase (maltohexaose) (EC 2.4.1.25), encoded by WP_043562211.1.
- D-Glucose <-> D-Fructose in the cytosol. Xylose isomerase (EC 5.3.1.5), encoded by WP_043558829.1.
- ATP + D-Fructose -> ADP + D-Fructose 6-phosphate + H+ in the cytosol. Hexokinase (D-fructose:ATP) (EC 2.7.1.4), encoded by WP_043562903.1 or WP_084682327.1.
- D-Fructose 6-phosphate + H2O -> D-Fructose + Phosphate in the cytosol. D-fructose 6-phosphate phosphatase, encoded by WP_043562116.1 or WP_084682339.1.
- D-Mannose 6-phosphate <-> D-Fructose 6-phosphate in the cytosol. Mannose-6-phosphate isomerase (EC 5.3.1.8), encoded by WP_043561834.1.
- H2O + Maltoheptaose -> D-Glucose + Maltohexaose in the cytosol. Maltodextrin glucosidase (maltoheptaose) (EC 3.2.1.20), encoded by WP_043558870.1 or WP_043564285.1.
- H2O + Maltohexaose -> D-Glucose + Maltopentaose in the cytosol. Maltodextrin glucosidase (maltohexaose) (EC 3.2.1.20), encoded by WP_043558870.1 or WP_043564285.1.
- Maltose + Maltopentaose -> D-Glucose + Maltohexaose in the cytosol. Amylomaltase (maltopentaose) (EC 2.4.1.25), encoded by WP_043562211.1.
- Maltohexaose + Phosphate <-> D-Glucose 1-phosphate + Maltopentaose in the cytosol. Maltodextrin phosphorylase (maltohexaose) (EC 2.4.1.1), encoded by WP_043564540.1.
- Maltopentaose + Phosphate <-> D-Glucose 1-phosphate + Maltotetraose in the cytosol. Maltodextrin phosphorylase (maltopentaose) (EC 2.4.1.1), encoded by WP_043564540.1.
- Maltoheptaose + Phosphate <-> D-Glucose 1-phosphate + Maltohexaose in the cytosol. Maltodextrin phosphorylase (maltoheptaose) (EC 2.4.1.1), encoded by WP_043564540.1.
- D-Glucose 1-phosphate <-> D-Glucose 6-phosphate in the cytosol. Phosphoglucomutase (EC 5.4.2.5), encoded by WP_043563235.1 or WP_052374581.1.
- D-Glucose 6-phosphate + UDPglucose -> H+ + Alpha,alpha'-Trehalose 6-phosphate + UDP in the cytosol. Alpha,alpha-trehalose-phosphate synthase (UDP-forming) (EC 2.4.1.15), no gene assigned.
- H2O + Alpha,alpha'-Trehalose 6-phosphate -> D-Glucose 6-phosphate + D-Glucose in the cytosol. Trehalose-6-phosphate hydrolase (EC 3.2.1.93), encoded by WP_043561535.1 or WP_043564546.1.
- Alpha-D-Galactose 1-phosphate + UDPglucose <-> D-Glucose 1-phosphate + UDPgalactose in the cytosol. UDPglucose--hexose-1-phosphate uridylyltransferase (EC 2.7.7.12), encoded by WP_043563521.1.
- UDPglucose <-> UDPgalactose in the cytosol. UDPglucose 4-epimerase (EC 5.1.3.2), encoded by WP_043562393.1.
- Maltohexaose -> Maltotetraosyltrehalose in the cytosol. Maltooligosyltrehalose synthase (maltohexaose), no gene assigned.
- H2O + Maltotetraosyltrehalose -> Maltotetraose + Trehalose in the cytosol. Maltooligosyltrehalose trehalohydrolase (maltotetraosyltrehalose), encoded by WP_043561959.1.
- Maltose + Maltotetraose -> D-Glucose + Maltopentaose in the cytosol. Amylomaltase (maltotetraose) (EC 2.4.1.25), encoded by WP_043562211.1.
- H2O + Maltopentaose -> D-Glucose + Maltotetraose in the cytosol. Maltodextrin glucosidase (maltopentaose) (EC 3.2.1.74), encoded by WP_043558870.1 or WP_043564285.1.
- H2O + Maltotetraose -> D-Glucose + Maltotriose in the cytosol. Maltodextrin glucosidase (maltotetraose), encoded by WP_043558870.1 or WP_043561546.1 or WP_043564285.1.
- Maltose + Maltotriose -> D-Glucose + Maltotetraose in the cytosol. Amylomaltase (maltotriose) (EC 2.4.1.25), encoded by WP_043562211.1.
- Maltotetraose -> Maltosyltrehalose in the cytosol. Maltooligosyltrehalose synthase (maltotetraose), no gene assigned.
- H2O + Maltosyltrehalose -> Maltose + Trehalose in the cytosol. Maltooligosyltrehalose trehalohydrolase (maltosyltrehalose), encoded by WP_043561959.1.
- Trehalose <-> Maltose in the cytosol. Maltose trehalose isomerase (EC 5.4.99.16), encoded by WP_043563545.1 or WP_043564544.1.
- H2O + Maltotriose -> D-Glucose + Maltose in the cytosol. Maltodextrin glucosidase (maltotriose) (EC 3.2.1.20), encoded by WP_043558870.1 or WP_043561546.1 or WP_043564285.1.
- Maltopentaose -> Maltotriosyltrehalose in the cytosol. Maltooligosyltrehalose synthase (maltopentaose), no gene assigned.
- H2O + Maltotriosyltrehalose -> Maltotriose + Trehalose in the cytosol. Maltooligosyltrehalose trehalohydrolase (maltotriosyltrehalose), encoded by WP_043561959.1.
- Maltoheptaose -> Maltopentaosyltrehalose in the cytosol. Maltooligosyltrehalose synthase (maltoheptaose), no gene assigned.
- H2O + Maltopentaosyltrehalose -> Maltopentaose + Trehalose in the cytosol. Maltooligosyltrehalose trehalohydrolase (maltopentaosyltrehalose), encoded by WP_043561959.1.
- D-Glyceraldehyde + H+ + NADH <-> Glycerol + NAD+ in the cytosol. Alcohol dehydrogenase (glycerol) (EC 1.1.1.72), encoded by WP_043560469.1.
- ATP + Glycerol -> ADP + Glycerol 3-phosphate + H+ in the cytosol. Glycerol kinase (EC 2.7.1.30), encoded by WP_043558815.1 or WP_043562747.1 or WP_043564053.1.
- Glycerol 3-phosphate + H2O -> Glycerol + Phosphate in the cytosol. Glycerol-3-phosphatase (EC 3.1.3.21), encoded by WP_043562116.1 or WP_084682339.1.
- N-Acetyl-D-mannosamine + ATP -> N-Acetyl-D-mannosamine 6-phosphate + ADP + H+ in the cytosol. N-acetyl-D-mannosamine kinase (EC 2.7.1.60), encoded by WP_043558832.1.
- N-Acetyl-D-mannosamine 6-phosphate <-> N-Acetyl-D-glucosamine 6-phosphate in the cytosol. N-acetylmannosamine 6-phosphate epimerase (EC 5.1.3.9), encoded by WP_043562969.1.
- N-Acetyl-D-glucosamine 6-phosphate + H2O -> Acetate + D-Glucosamine 6-phosphate in the cytosol. N-acetylglucosamine-6-phosphate deacetylase (EC 3.5.1.25), encoded by WP_043560377.1.
- D-Glucosamine 6-phosphate + H2O -> D-Fructose 6-phosphate + Ammonium in the cytosol. Glucosamine-6-phosphate deaminase (EC 3.5.99.6), encoded by WP_043564606.1.
- D Arabinose <-> D-Ribulose in the cytosol. L-fucose isomerase (EC 5.3.1.3), no gene assigned.
- L-Arabinose <-> L-Ribulose in the cytosol. L-arabinose isomerase (EC 5.3.1.4), encoded by WP_043558810.1.
- ATP + L-Ribulose -> ADP + H+ + L-Ribulose 5-phosphate in the cytosol. L-ribulokinase (L-ribulose) (EC 2.7.1.16), encoded by WP_043558887.1.
- L-Ribulose 5-phosphate <-> D-Xylulose 5-phosphate in the cytosol. L-ribulose-phosphate 4-epimerase (EC 5.1.3.4), encoded by WP_043558888.1.
- L-Arginine + H2O -> L-Citrulline + Ammonium in the cytosol. Arginine deiminase (EC 3.5.3.6), encoded by WP_043564387.1.
- L-ascorbate-6-phosphate + H2O -> 3-keto-L-gulonate-6-phosphate + H+ in the cytosol. L-ascorbate 6-phosphate lactonase (EC 3.1.1.-), no gene assigned.
- 3-keto-L-gulonate-6-phosphate + H+ -> CO2 + L-Xylulose 5-phosphate in the cytosol. 3-keto-L-gulonate 6-phosphate decarboxylase (EC 4.1.1.85), encoded by WP_043558895.1.
- L-Xylulose 5-phosphate -> L-Ribulose 5-phosphate in the cytosol. L-xylulose 5-phosphate 3-epimerase (EC 5.1.3.22), encoded by WP_052374517.1.
- H2O + 6pgg c -> D-Glucose 6-phosphate + D-Glucose in the cytosol. 6-phospho-beta-glucosidase, encoded by WP_043562310.1 or WP_043564823.1.
- Cytidine + H2O -> Cytosine + D-Ribose in the cytosol. Cytidine hydrolase (EC 3.2.2.8), encoded by WP_043562305.1 or WP_043562374.1.
- ATP + D-Ribose -> ADP + H+ + Alpha-D-Ribose 5-phosphate in the cytosol. Ribokinase (EC 2.7.1.15), encoded by WP_043562081.1 or WP_043562372.1 or WP_052375326.1.
- H2O + Alpha-D-Ribose 5-phosphate -> Phosphate + D-Ribose in the cytosol. Ribose 5-phosphate phosphatase, encoded by WP_043562116.1 or WP_084682339.1.
- Diacetylchitobiose-6-phosphate + H2O -> N-Acetyl-D-glucosamine + N-Acetyl-D-glucosamine 6-phosphate in the cytosol. Diacetylchitobiose-6-phosphate hydrolase, encoded by WP_043564823.1.
- ATP + Deoxyribose -> 2-Deoxy-D-ribose 5-phosphate + ADP + H+ in the cytosol. Deoxyribokinase (EC 2.7.1.15), encoded by WP_043564757.1 or WP_052375326.1.
- 2-Deoxy-D-ribose 5-phosphate -> Acetaldehyde + Glyceraldehyde 3-phosphate in the cytosol. Deoxyribose-phosphate aldolase (EC 4.1.2.4), encoded by WP_043561088.1 or WP_043564752.1.
- D-Tagatose 1,6-biphosphate <-> Dihydroxyacetone phosphate + Glyceraldehyde 3-phosphate in the cytosol. Tagatose-bisphosphate aldolase (EC 4.1.2.40), no gene assigned.
- L-Rhamnulose 1-phosphate <-> Dihydroxyacetone phosphate + L-Lactaldehyde in the cytosol. Rhamnulose-1-phosphate aldolase (EC 4.1.2.19), encoded by WP_043562311.1.
- H+ + L-Lactaldehyde + NADH <-> (S)-Propane-1,2-diol + NAD+ in the cytosol. Lacaldehyde reductase (S-propane-1,2-diol forming) (EC 1.1.1.77), encoded by WP_043560738.1.
- (S)-Propane-1,2-diol -> H2O + Propanal in the cytosol. Propanediol dehydratase (EC 4.2.1.28), no gene assigned.
- H2O + Sucrose 6-phosphate -> D-Fructose + D-Glucose 6-phosphate in the cytosol. Beta-fructofuranosidase (EC 3.2.1.26), encoded by WP_043559497.1 or WP_084682508.1.
- Formyl-CoA + Oxalate <-> Formate + Oxalyl-CoA in the cytosol. Formyl-CoA Transferase (EC 2.8.3.16), encoded by WP_043559136.1.
- ATP + D-Fructose 1-phosphate -> ADP + D-Fructose 1,6-bisphosphate + H+ in the cytosol. Fructose-1-phosphate kinase (EC 2.7.1.56), encoded by WP_043559553.1 or WP_043559881.1.
- Beta D-Galactose -> D-Galactose in the periplasm. Aldose-1-epimerase (EC 5.1.3.3), encoded by WP_043561046.1.
- H2O + Melibiose -> D-Galactose + D-Glucose in the cytosol. A-galactosidase (melibiose) (EC 3.2.1.22), encoded by WP_043558870.1 or WP_084682382.1.
- ATP + D-Galactose <-> ADP + Alpha-D-Galactose 1-phosphate + H+ in the cytosol. Galactokinase (EC 2.7.1.6), encoded by WP_043561093.1.
- D-Glucarate -> 5-Dehydro-4-deoxy-D-glucarate + H2O in the cytosol. Glucarate dehydratase (EC 4.2.1.40), encoded by WP_043558116.1.
- 5-Dehydro-4-deoxy-D-glucarate -> 2-Hydroxy-3-oxopropanoate + Pyruvate in the cytosol. 5-dehydro-4-deoxyglucarate aldolase (EC 4.1.2.20), no gene assigned.
- Hydroxypyruvate <-> 2-Hydroxy-3-oxopropanoate in the cytosol. Hydroxypyruvate isomerase (EC 5.3.1.22), encoded by WP_052375329.1.
- 2-Hydroxy-3-oxopropanoate + H+ + NADH <-> (R)-Glycerate + NAD+ in the cytosol. Tartronate semialdehyde reductase (EC 1.1.1.60), encoded by WP_043558119.1 or WP_043559872.1.
- Galactitol 1-phosphate + NAD+ <-> H+ + NADH + D-Tagatose 6-phosphate in the cytosol. Galactitol-1-phosphate dehydrogenase (EC 1.1.1.251, 1.1.1.), encoded by WP_052374585.1.
- ATP + D-Tagatose 6-phosphate -> ADP + H+ + D-Tagatose 1,6-biphosphate in the cytosol. Phosphofructokinase (EC 2.7.1.56), encoded by WP_043559522.1 or WP_043559553.1 or WP_043563473.1.
- D-Glucuronate <-> D-Fructuronate in the cytosol. Glucuronate isomerase (D-glucuronate) (EC 5.3.1.12), encoded by WP_043558853.1.
- D-Mannonate + NAD+ <-> D-Fructuronate + H+ + NADH in the cytosol. Mannonate oxidoreductase (EC 1.1.1.57), encoded by WP_043558841.1 or WP_043563685.1.
- D-Galacturonate <-> D-Tagaturonate in the cytosol. Glucuronate isomerase (D-galacturonate) (EC 5.3.1.12), encoded by WP_043558853.1.
- Myo-Inositol + NADP+ <-> H+ + NADPH + 2-Inosose in the cytosol. Ketoinositol reductase, encoded by WP_043560505.1 or WP_043561209.1.
- H2O + Lactose -> D-Galactose + D-Glucose in the cytosol. B-galactosidase (EC 3.2.1.23), encoded by WP_043560241.1 or WP_043563423.1 or WP_084682572.1.
- 2-Methylcitrate -> Cis-2-Methylaconitate + H2O in the cytosol. 2-methylcitrate dehydratase (EC 4.2.1.79), no gene assigned.
- Cis-2-Methylaconitate + H2O <-> Methylisocitrate in the cytosol. 2-methylisocitrate dehydratase (EC 4.2.1.99), encoded by WP_043558077.1.
- D-Mannonate -> 2-Dehydro-3-deoxy-D-gluconate + H2O in the cytosol. D-mannonate hydrolyase (EC 4.2.1.8), encoded by WP_043558839.1.
- 2-Dehydro-3-deoxy-D-gluconate + ATP -> 2-Dehydro-3-deoxy-D-gluconate 6-phosphate + ADP + H+ in the cytosol. 2-dehydro-3-deoxygluconokinase (EC 2.7.1.45), encoded by WP_052374502.1.
- 2-Oxobutanoate + CoA -> Formate + Propanoyl-CoA in the cytosol. 2-Oxobutanoate formate lyase (EC 2.3.1.54), encoded by WP_043561969.1 or (WP_043561965.1 and WP_043561969.1).
- Phosphate + Propanoyl-CoA -> CoA + Propanoyl phosphate in the cytosol. Phosphate acetyltransferase (EC 2.3.1.8), no gene assigned.
- ADP + Propanoyl phosphate <-> ATP + Propionate (n-C3:0) in the cytosol. Propionate kinase (EC 2.7.2.15), encoded by WP_043560524.1.
- ATP + CoA + Propionate (n-C3:0) -> ADP + Phosphate + Propanoyl-CoA in the cytosol. Acetate-CoA ligase (ADP-forming) (EC 6.2.1.13), no gene assigned.
- 2-Phosphoglycolate + H2O -> Glycolate + Phosphate in the cytosol. Phosphoglycolate phosphatase (EC 3.1.3.18), encoded by WP_043558476.1 or WP_052374592.1.
- 2-Demethylmenaquinone 8 + Glycolate -> 2-Demethylmenaquinol 8 + Glyoxylate in the cytosol. Glycolate oxidase, no gene assigned.
- D-Mannose 1-phosphate <-> D-Mannose 6-phosphate in the cytosol. Phosphomannomutase (EC 5.4.2.8), encoded by WP_043558611.1 or WP_043561079.1.
- H2O + D-Mannose 6-phosphate -> D-Mannose + Phosphate in the cytosol. Mannose 6-phosphate phosphatase, encoded by WP_043559314.1 or WP_043562116.1 or WP_084682339.1.
- ATP + D-Mannose -> ADP + H+ + D-Mannose 6-phosphate in the cytosol. Hexokinase (D-mannose:ATP) (EC 2.7.1.7), no gene assigned.
- L-Rhamnose <-> L-Rhamnulose in the cytosol. L-rhamnose isomerase (EC 5.3.1.14), encoded by WP_043562313.1.
- ATP + L-Rhamnulose -> ADP + H+ + L-Rhamnulose 1-phosphate in the cytosol. Rhamnulokinase (EC 2.7.1.5), encoded by WP_043562312.1.
- H2O + Sucrose -> D-Fructose + D-Glucose in the cytosol. Sucrose hydrolyzing enzyme (EC 3.2.1.48), encoded by WP_043559497.1 or WP_043564285.1 or WP_052374567.1 or WP_084682508.1.
- L-tartrate -> H2O + Oxaloacetate in the cytosol. L(+)-tartrate dehydratase (EC 4.2.1.32), encoded by WP_052374862.1 and WP_084682475.1.
- H2O + Uridine -> D-Ribose + Uracil in the cytosol. Uridine hydrolase (EC 3.2.2.3), encoded by WP_043562305.1 or WP_043562374.1.
- 3-Methyl-2-oxobutanoate + CoA + Ferredoxin (oxidized form 4:2) <-> CO2 + H+ + Isobutyryl-CoA + Ferredoxin (reduced form 4:2) in the cytosol. 3-methyl-2-oxobutanoate dehydrogenase (ferredoxin), no gene assigned.
- D-Xylose <-> D-Xylulose in the cytosol. Xylose isomerase (EC 5.3.1.5), encoded by WP_043558829.1.
- ATP + D-Xylulose -> ADP + H+ + D-Xylulose 5-phosphate in the cytosol. Xylulokinase (EC 2.7.1.17), encoded by WP_043558826.1.

Genes: WP_043563085.1, WP_043560423.1, WP_043560412.1, WP_043560377.1, WP_043560469.1, WP_043562211.1, WP_043562969.1, WP_043558832.1, WP_043558810.1, WP_043564387.1, WP_043562310.1, WP_043564823.1, WP_043562305.1, WP_043562374.1, WP_052374502.1, WP_043564757.1, WP_052375326.1, WP_043561088.1, WP_043564752.1, WP_043562116.1, WP_084682339.1, WP_043559497.1, WP_084682508.1, WP_043559136.1, WP_043559553.1, WP_043559881.1, WP_043564606.1, WP_043561093.1, WP_043561046.1, WP_043558870.1, WP_084682382.1, WP_043558116.1, WP_052374585.1, WP_043558815.1, WP_043562747.1, WP_043564053.1, WP_043559832.1, WP_043558853.1, WP_043562903.1, WP_084682327.1, WP_052375329.1, WP_043560505.1, WP_043561209.1, WP_043558895.1, WP_043560241.1, WP_043563423.1, WP_084682572.1, WP_043560738.1, WP_043561834.1, WP_043558841.1, WP_043563685.1, WP_043558077.1, WP_043561546.1, WP_043564285.1, WP_043564540.1, WP_043559314.1, WP_043558839.1, WP_043561959.1, WP_043563545.1, WP_043564544.1, WP_043561969.1, WP_043561965.1, WP_043559522.1, WP_043563473.1, WP_043558476.1, WP_052374592.1, WP_043563235.1, WP_052374581.1, WP_043558611.1, WP_043561079.1, WP_043560524.1, WP_043562081.1, WP_043562372.1, WP_043558887.1, WP_043558888.1, WP_043562313.1, WP_043562312.1, WP_043562311.1, WP_052374567.1, WP_052374862.1, WP_084682475.1, WP_043561535.1, WP_043564546.1, WP_043558119.1, WP_043559872.1, WP_043562393.1, WP_043563521.1, WP_052374517.1, WP_043558829.1, WP_043558826.1